Nitrotoluene degradation in Campylobacter jejuni subsp. jejuni 00-2544
Subsystem of 1383068.3 (emmamglass/Bacterial_Pathogens_GENRE_Database), a genome-scale metabolic model of Campylobacter jejuni subsp. jejuni 00-2544. It holds 4 reactions and 6 genes.
The model file names no subsystems; reactions are grouped by the subsystem or pathway that their identifiers have in BiGG, VMH, KEGG or MetaCyc, so a group may be only a fragment of its pathway.
Identifiers like mmd:GYY_08350 are KEGG genes, often of other species, which seem to stand in for this genome's matching genes.

1. rxn07824, EC 1.12.99.6, 1.2.7.1, 1.2.99.2
   2,4-Diamino-6-nitrotoluene ⇌ 2,4-Diamino-6-hydroxylaminotoluene  (cytosol)
   Genes: mmd:GYY_08350 or cni:Calni_0096 or thet:F1847_01700 or cni:Calni_0097

2. rxn07804, EC 1.-.-.-
   Trinitrotoluene + 2 NADPH + 2 H+ ⇌ 4-Hydroxylamino-2,6-dinitrotoluene + H2O + 2 NADP  (cytosol)
   Genes: arb:A9P82_08655 or poi:BOP93_21200

3. rxn07807, EC 1.-.-.-
   2 NADH + 2 H+ + Trinitrotoluene ⇌ H2O + 2 NAD + 4-Hydroxylamino-2,6-dinitrotoluene  (cytosol)
   Genes: arb:A9P82_08655 or poi:BOP93_21200

4. rxn07832, EC 1.-.-.-
   2 NADH + 2 H+ + Trinitrotoluene ⇌ 2-Hydroxylamino-4,6-dinitrotoluene + H2O + 2 NAD  (cytosol)
   Genes: arb:A9P82_08655 or poi:BOP93_21200

Genes: mmd:GYY_08350, cni:Calni_0096, thet:F1847_01700, cni:Calni_0097, arb:A9P82_08655, poi:BOP93_21200